C5-Branched dibasic acid metabolism in Streptococcus thermophilus MN-ZLW-002
Subsystem of Path2Models BMID000000142223, a genome-scale metabolic model of Streptococcus thermophilus MN-ZLW-002. It holds 4 reactions and 6 genes.
The model assigns no subsystems; reactions are grouped by the KEGG pathway of their KEGG reaction, so a group may be only a fragment of its pathway. Arrows are two-way because the pipeline did not curate directions.

- H2O + citraconate(2-) <=> D-erythro-3-methylmalate(2-) in the intracellular. R03898 (EC 4.2.1.35), encoded by Y1U_C1103 or Y1U_C1104.
- NADH(2-) + CO(2) + 2-oxobutanoate <=> D-erythro-3-methylmalate(2-) + NAD(+) in the intracellular. (2R,3S)-3-methylmalate:NAD+ oxidoreductase (EC 1.1.1.85, 1.1.1.n5), encoded by Y1U_C1105.
- H2O + citraconate(2-) <=> D-citramalate(2-) in the intracellular. (R)-2-Methylmalate hydro-lyase (EC 4.2.1.35), encoded by Y1U_C1103 or Y1U_C1104.
- H(+) + 2 pyruvate <=> CO(2) + 2-acetyllactate in the intracellular. pyruvate:pyruvate acetaldehydetransferase (decarboxylating) (EC 2.2.1.6, 4.1.3.18), encoded by Y1U_C0958 or Y1U_C1757 or Y1U_C1758.